ROS detoxification in Escherichia coli O104 H4 str 11 02913
Subsystem of AGORA2 Escherichia coli O104 H4 str 11 02913, a genome-scale metabolic model of Escherichia coli O104 H4 str 11 02913, version 2.01. It holds 3 reactions and 9 genes.

reaction | equation | compartment | EC | gene rule | PMID
SPODM: Superoxide Dismutase | 2 H+ + 2 superoxide => Hydrogen peroxide + O2 | cytosol | 1.15.1.1 | BAE57_RS09050 or (WP_000007283.1 or BAE57_RS20915) or BAE57_RS20865 or WP_001297064.1 or WP_001296937.1 | -
THIORDXi: hydrogen peroxide reductase (thioredoxin) | Hydrogen peroxide + Reduced thioredoxin => 2 H2O + Oxidized thioredoxin | cytosol | 1.11.1.7 | BAE57_RS08350 | -
r0010: Hydrogen-Peroxide:Hydrogen-Peroxide Oxidoreductase Ec:1.11.1.6 | 2 Hydrogen peroxide => 2 H2O + O2 | cytosol | 1.11.1.6 | (BAE57_RS09260 or BAE57_RS22075) or (BAE57_RS09260 or BAE57_RS22075) | -